Transport in an organism or community that the file does not name
Subsystem of iJL197 (jclachance/iJL208), a genome-scale metabolic model of an organism or community that the file does not name. It holds 64 reactions and 42 genes.

1. Acetate transporter
   Acetate [cytosol] <=> Acetate [extracellular space]

2. Adenine transport in via proton symport
   Adenine [cytosol] + H+ [extracellular space] <=> Adenine [extracellular space] + H+ [cytosol]
   Genes: nox [Mfl653] or Mfl413 or Mfl658

3. L-arginine transport in via proton symport
   L-Arginine [extracellular space] + H+ [extracellular space] => L-Arginine [cytosol] + H+ [cytosol]
   Genes: Mfl605 or (Mfl183 and Mfl184)

4. L-ascorbate transport via PEP:Pyr PTS
   L-Ascorbate [extracellular space] + Phosphoenolpyruvate [cytosol] => L-ascorbate-6-phosphate [cytosol] + Pyruvate [cytosol]
   Genes: ulaA [Mfl643] and Mfl565

5. L-asparagine transport in via proton symport
   L-Asparagine [extracellular space] + H+ [extracellular space] => L-Asparagine [cytosol] + H+ [cytosol]
   Genes: Mfl605 or (Mfl183 and Mfl184)

6. Choline transport diffusion
   Choline [cytosol] <=> Choline [extracellular space]

7. CO2 transporter via diffusion
   CO2 [extracellular space] <=> CO2 [cytosol]

8. CoA transporter
   CoA [extracellular space] <=> CoA [cytosol]

9. Dipeptide transport via ABC system (ala-asp)
   L-alanyl-L-aspartate [extracellular space] + ATP [cytosol] + H2O [cytosol] => ADP [cytosol] + L-alanyl-L-aspartate [cytosol] + H+ [cytosol] + Phosphate [cytosol]
   Genes: Mfl094 and Mfl095 and Mfl096 and dppF [Mfl097] and Mfl098

10. Dipeptide transport via ABC system (gly-glu)
   ATP [cytosol] + glycyl-L-glutamic acid [extracellular space] + H2O [cytosol] => ADP [cytosol] + glycyl-L-glutamic acid [cytosol] + H+ [cytosol] + Phosphate [cytosol]
   Genes: Mfl094 and Mfl095 and Mfl096 and dppF [Mfl097] and Mfl098

11. Dipeptide transport via ABC system (gly-met)
   ATP [cytosol] + N-Glycyl-L-methionine [extracellular space] + H2O [cytosol] => ADP [cytosol] + N-Glycyl-L-methionine [cytosol] + H+ [cytosol] + Phosphate [cytosol]
   Genes: Mfl094 and Mfl095 and Mfl096 and dppF [Mfl097] and Mfl098

12. Dipeptide transport via ABC system (met-ala)
   ATP [cytosol] + H2O [cytosol] + met-L-ala-L [extracellular space] => ADP [cytosol] + H+ [cytosol] + met-L-ala-L [cytosol] + Phosphate [cytosol]
   Genes: Mfl094 and Mfl095 and Mfl096 and dppF [Mfl097] and Mfl098

13. Dipeptide transport via ABC system (gly-asp)
   ATP [cytosol] + N-glycyl-L-aspartic acid [extracellular space] + H2O [cytosol] => ADP [cytosol] + N-glycyl-L-aspartic acid [cytosol] + H+ [cytosol] + Phosphate [cytosol]
   Genes: Mfl094 and Mfl095 and Mfl096 and dppF [Mfl097] and Mfl098

14. Dipeptide transport via ABC system (gly-pro-L)
   ATP [cytosol] + L-Proline, 1-glycyl- [extracellular space] + H2O [cytosol] => ADP [cytosol] + L-Proline, 1-glycyl- [cytosol] + H+ [cytosol] + Phosphate [cytosol]
   Genes: Mfl094 and Mfl095 and Mfl096 and dppF [Mfl097] and Mfl098

15. Dipeptide transport via ABC system (cgly)
   ATP [cytosol] + Cys-Gly [extracellular space] + H2O [cytosol] => ADP [cytosol] + Cys-Gly [cytosol] + H+ [cytosol] + Phosphate [cytosol]
   Genes: Mfl094 and Mfl095 and Mfl096 and dppF [Mfl097] and Mfl098

16. Dipeptide transport via ABC system (ala-gln)
   ala-L-gln-L [extracellular space] + ATP [cytosol] + H2O [cytosol] => ADP [cytosol] + ala-L-gln-L [cytosol] + H+ [cytosol] + Phosphate [cytosol]
   Genes: Mfl094 and Mfl095 and Mfl096 and dppF [Mfl097] and Mfl098

17. Dipeptide transport via ABC system (ala-glu)
   ala-L-glu-L [extracellular space] + ATP [cytosol] + H2O [cytosol] => ADP [cytosol] + ala-L-glu-L [cytosol] + H+ [cytosol] + Phosphate [cytosol]
   Genes: Mfl094 and Mfl095 and Mfl096 and dppF [Mfl097] and Mfl098

18. Dipeptide transport via ABC system (ala-gly)
   L-alanylglycine [extracellular space] + ATP [cytosol] + H2O [cytosol] => L-alanylglycine [cytosol] + ADP [cytosol] + H+ [cytosol] + Phosphate [cytosol]
   Genes: Mfl094 and Mfl095 and Mfl096 and dppF [Mfl097] and Mfl098

19. Dipeptide transport via ABC system (ala-his)
   Alanylhistidine [extracellular space] + ATP [cytosol] + H2O [cytosol] => ADP [cytosol] + Alanylhistidine [cytosol] + H+ [cytosol] + Phosphate [cytosol]
   Genes: Mfl094 and Mfl095 and Mfl096 and dppF [Mfl097] and Mfl098

20. Dipeptide transport via ABC system (ala-leu)
   N-L-Alanyl-L-leucine [extracellular space] + ATP [cytosol] + H2O [cytosol] => ADP [cytosol] + N-L-Alanyl-L-leucine [cytosol] + H+ [cytosol] + Phosphate [cytosol]
   Genes: Mfl094 and Mfl095 and Mfl096 and dppF [Mfl097] and Mfl098

21. Dipeptide transport via ABC system (ala-thr)
   N-L-alanyl-L-threonine [extracellular space] + ATP [cytosol] + H2O [cytosol] => ADP [cytosol] + N-L-alanyl-L-threonine [cytosol] + H+ [cytosol] + Phosphate [cytosol]
   Genes: Mfl094 and Mfl095 and Mfl096 and dppF [Mfl097] and Mfl098

22. Dipeptide transport via ABC system (gly-asn)
   ATP [cytosol] + glycyl-L-asparagine [extracellular space] + H2O [cytosol] => ADP [cytosol] + glycyl-L-asparagine [cytosol] + H+ [cytosol] + Phosphate [cytosol]
   Genes: Mfl094 and Mfl095 and Mfl096 and dppF [Mfl097] and Mfl098

23. Dipeptide transport via ABC system (gly-gln)
   ATP [cytosol] + L-Glycylglutamine [extracellular space] + H2O [cytosol] => ADP [cytosol] + L-Glycylglutamine [cytosol] + H+ [cytosol] + Phosphate [cytosol]
   Genes: Mfl094 and Mfl095 and Mfl096 and dppF [Mfl097] and Mfl098

24. folate transport via proton simport
   Folate [extracellular space] + H+ [extracellular space] <=> Folate [cytosol] + H+ [cytosol]
   Genes: Mfl061 and Mfl086

25. Fructose transport via PEP:Pyr PTS (f6p generating)
   D-Fructose [extracellular space] + Phosphoenolpyruvate [cytosol] => D-Fructose 6-phosphate [cytosol] + Pyruvate [cytosol]
   Genes: fruA [Mfl181]

26. D-glucosamine transport via PEP:Pyr PTS
   D-Glucosamine [extracellular space] + Phosphoenolpyruvate [cytosol] => D-Glucosamine 6-phosphate [cytosol] + Pyruvate [cytosol]
   Genes: Mfl519 and Mfl565

27. D-glucose transport via PEP:Pyr PTS
   D-Glucose [extracellular space] + Phosphoenolpyruvate [cytosol] => D-Glucose 6-phosphate [cytosol] + Pyruvate [cytosol]
   Genes: (Mfl187 and Mfl565) or (ptsG_1 [Mfl214] and Mfl565)

28. Na+/glutamate symport
   L-Glutamate [extracellular space] + Sodium [extracellular space] => L-Glutamate [cytosol] + Sodium [cytosol]
   Genes: Mfl652

29. sn-Glycerol 3-phosphate transport via ABC system, EC 3.6.3.20
   ATP [cytosol] + Glycerol 3-phosphate [extracellular space] + H2O [cytosol] => ADP [cytosol] + Glycerol 3-phosphate [cytosol] + H+ [cytosol] + Phosphate [cytosol]
   Genes: ugpE [Mfl026] and Mfl023 and ugpC [Mfl024] and ugpA [Mfl025]

30. Guanine transport via proton symport
   Guanine [cytosol] + H+ [extracellular space] <=> Guanine [extracellular space] + H+ [cytosol]
   Genes: nox [Mfl653] or Mfl413 or Mfl658

31. H2O transport via diffusion
   H2O [extracellular space] <=> H2O [cytosol]

32. L-histidine transport in via proton symport
   H+ [extracellular space] + L-Histidine [extracellular space] => H+ [cytosol] + L-Histidine [cytosol]
   Genes: Mfl605 or (Mfl183 and Mfl184)

33. L-isoleucine transport in via proton symport
   H+ [extracellular space] + L-Isoleucine [extracellular space] => H+ [cytosol] + L-Isoleucine [cytosol]
   Genes: Mfl605 or (Mfl183 and Mfl184)

34. Myo-inositol transport
   H+ [extracellular space] + Myo-Inositol [extracellular space] <=> H+ [cytosol] + Myo-Inositol [cytosol]

35. L-lysine transport out via proton antiport
   H+ [extracellular space] + L-Lysine [cytosol] <=> H+ [cytosol] + L-Lysine [extracellular space]

36. Malate exchange, diffusion
   L-Malate [extracellular space] <=> L-Malate [cytosol]
   Genes: Mfl378

37. D-mannose transport via PEP:Pyr PTS
   D-mannose [extracellular space] + Phosphoenolpyruvate [cytosol] => D-Mannose 6-phosphate [cytosol] + Pyruvate [cytosol]
   Genes: ptsG_1 [Mfl214] and Mfl565

38. L-methionine transport via ABC system
   ATP [cytosol] + H2O [cytosol] + L-Methionine [extracellular space] <=> ADP [cytosol] + H+ [cytosol] + L-Methionine [cytosol] + Phosphate [cytosol]

39. Nicotinamide transport in via proton symport
   H+ [extracellular space] + Nicotinamide [extracellular space] <=> H+ [cytosol] + Nicotinamide [cytosol]
   Genes: nox [Mfl653] or Mfl413 or Mfl658

40. O2 transport by diffusion
   Oxygen [extracellular space] <=> O2 [cytosol]

41. Octadecanoate (n-C18:0) transport
   Octadecanoate (n-C18:0) [cytosol] <=> Octadecanoate (n-C18:0) [extracellular space]
   Genes: degV [Mfl590] and degV [Mfl591]

42. L-phenylalanine transport in/out via proton symport
   H+ [extracellular space] + L-Phenylalanine [extracellular space] <=> H+ [cytosol] + L-Phenylalanine [cytosol]

43. Phosphonate Transport abc
   ATP [cytosol] + H2O [cytosol] + Phosphonate [extracellular space] => ADP [cytosol] + H+ [cytosol] + Phosphate [cytosol] + Phosphonate [cytosol]
   Genes: P29 [Mfl572] and Mfl571 Closed in the default model.

44. L-proline transport in via proton symport
   H+ [extracellular space] + L-Proline [extracellular space] => H+ [cytosol] + L-Proline [cytosol]
   Genes: Mfl605 or (Mfl183 and Mfl184)

45. putrescine/ornithine antiporter
   Ornithine [cytosol] + Putrescine [extracellular space] <=> Ornithine [extracellular space] + Putrescine [cytosol]
   Genes: Mfl664

46. putrescine transport via ABC system, EC 3.6.3.31
   ATP [cytosol] + H2O [cytosol] + Putrescine [extracellular space] => ADP [cytosol] + H+ [cytosol] + Phosphate [cytosol] + Putrescine [cytosol]
   Genes: Mfl509 and potB [Mfl510] and Mfl511

47. riboflavin transport in via proton symport
   H+ [extracellular space] + Riboflavin [extracellular space] => H+ [cytosol] + Riboflavin [cytosol]
   Genes: Mfl576

48. D-ribose transport via ABC system, EC 3.6.3.17
   ATP [cytosol] + H2O [cytosol] + D-Ribose [extracellular space] => ADP [cytosol] + H+ [cytosol] + Phosphate [cytosol] + D-Ribose [cytosol]
   Genes: (rbsC [Mfl666] and Mfl667) and Mfl669 and Mfl668

49. L-serine transport in via proton symport
   H+ [extracellular space] + L-Serine [extracellular space] => H+ [cytosol] + L-Serine [cytosol]
   Genes: Mfl605 or (Mfl183 and Mfl184)

50. spermidine transport via ABC system, EC 3.6.3.31
   ATP [cytosol] + H2O [cytosol] + Spermidine [extracellular space] => ADP [cytosol] + H+ [cytosol] + Phosphate [cytosol] + Spermidine [cytosol]
   Genes: Mfl509 and potB [Mfl510] and Mfl511

51. sucrose transport via PEP:Pyr PTS
   Phosphoenolpyruvate [cytosol] + Sucrose [extracellular space] => Pyruvate [cytosol] + Sucrose 6-phosphate [cytosol]
   Genes: (Mfl516 and Mfl527) or (Mfl519 and Mfl565)

52. Thiamine transport via ABC system
   ATP [cytosol] + H2O [cytosol] + Thiamin [extracellular space] => ADP [cytosol] + H+ [cytosol] + Phosphate [cytosol] + Thiamin [cytosol]

53. Thymidine transport via diffusion
   Thymidine [cytosol] <=> Thymidine [extracellular space]

54. trehalose transport via PEP:Pyr PTS, EC 2.7.1.69
   Phosphoenolpyruvate [cytosol] + Trehalose [extracellular space] => Pyruvate [cytosol] + alpha,alpha'-Trehalose 6-phosphate [cytosol]
   Genes: Mfl500 and Mfl431 and Mfl426 and Mfl519 and Mfl565

55. L-tryptophan transport in via proton symport
   H+ [extracellular space] + L-Tryptophan [extracellular space] => H+ [cytosol] + L-Tryptophan [cytosol]
   Genes: Mfl605 or (Mfl183 and Mfl184)

56. tyrosine peroxisomal transport via proton symport
   H+ [cytosol] + L-Tyrosine [cytosol] <=> H+ [extracellular space] + L-Tyrosine [extracellular space]
   Genes: Mfl605 or (Mfl183 and Mfl184)

57. Uracil transport in via proton symport
   H+ [extracellular space] + Uracil [extracellular space] <=> H+ [cytosol] + Uracil [cytosol]
   Genes: nox [Mfl653] or Mfl413 or Mfl658

58. L-valine transport in via proton symport
   H+ [extracellular space] + L-Valine [extracellular space] => H+ [cytosol] + L-Valine [cytosol]
   Genes: Mfl605 or (Mfl183 and Mfl184)

59. xanthine reversible transport
   Xanthine [extracellular space] <=> Xanthine [cytosol]
   Genes: Mfl413 or Mfl658

60. Acetaldehyde transport
   Acetaldehyde [extracellular space] <=> Acetaldehyde [cytosol]

61. Guanosine transport
   Guanosine [extracellular space] <=> Guanosine [cytosol]

62. Lipoate transport
   Lipoate [extracellular space] <=> Lipoate [cytosol]

63. 1-pyrroline-5-carboxylate transport
   1-Pyrroline-5-carboxylate [cytosol] <=> 1-pyrroline-5-carboxylate [extracellular space]

Boundary reactions, cytosol, both ways: L-Lactate.